Cysteine and methionine metabolism in Lactiplantibacillus fabifermentans DSM 21115
Subsystem of Lactobacillus fabifermentans DSM 21115 (Tjmoutinho/Lactobacillus), a genome-scale metabolic model of Lactiplantibacillus fabifermentans DSM 21115. It holds 18 reactions and 16 genes.
The model file names no subsystems; reactions are grouped by the subsystem or pathway that their identifiers have in BiGG, VMH, KEGG or MetaCyc, so a group may be only a fragment of its pathway.

1. acetyl-CoA:L-serine O-acetyltransferase, EC 2.3.1.30
   Acetyl-CoA + L-Serine => CoA + O-Acetyl-L-serine  (cytosol)
   Genes: 1578_._21_._peg_._1215

2. Methylthioadenosine methylthioribohydrolase, EC 3.2.2.16, 3.2.2.9
   H2O + 5-Methylthioadenosine <=> Adenine + 5-Methylthio-D-ribose  (cytosol)
   Genes: 1578_._21_._peg_._1491 and 1578_._21_._peg_._1491

3. S-Adenosyl-L-homocysteine homocysteinylribohydrolase, EC 3.2.2.9
   H2O + S-Adenosyl-homocysteine <=> Adenine + S-Ribosylhomocysteine  (cytosol)
   Genes: 1578_._21_._peg_._1491 and 1578_._21_._peg_._1491

4. L-Cysteine hydrogen-sulfide-lyase (deaminating; pyruvate-forming), EC 4.1.99.1, 4.4.1.1, 4.4.1.28
   H2O + L-Cysteine => NH3 + Pyruvate + H+ + H2S  (cytosol)
   Genes: 1578_._21_._peg_._1214

5. O4-succinyl-L-homoserine:hydrogen sulfide S-(3-amino-3-carboxypropyl)transferase, EC 2.5.1.-, 2.5.1.48
   H2S + O-Succinyl-L-homoserine => Succinate + Homocysteine  (cytosol)
   Genes: 1578_._21_._peg_._2567

6. S-Adenosyl-L-methionine:L-homocysteine S-methyltransferase, EC 2.1.1.10
   S-Adenosyl-L-methionine + Homocysteine => S-Adenosyl-homocysteine + L-Methionine + H+  (cytosol)
   Genes: 1578_._21_._peg_._326

7. S-Adenosyl-L-homocysteine hydrolase, EC 3.3.1.1
   H2O + S-Adenosyl-homocysteine <=> Homocysteine + Adenosine  (cytosol)
   Genes: 1578_._21_._peg_._2802

8. 5-Methyltetrahydropteroyltri-L-glutamate:L-homocysteine S-methyltransferase, EC 2.1.1.14
   Homocysteine + 5-Methyltetrahydropteroyltri-L-glutamate <=> L-Methionine + Tetrahydropteroyltri-L-glutamate  (cytosol)
   Genes: 1578_._21_._peg_._680

9. ATP:L-methionine S-adenosyltransferase, EC 2.5.1.6
   H2O + ATP + L-Methionine => Phosphate + PPi + S-Adenosyl-L-methionine + H+  (cytosol)
   Genes: 1578_._21_._peg_._323

10. 2-keto-4-methylthiobutyrate transamination, EC 2.6.1.5, 2.6.1.57
   L-Glutamate + 4-methylthio 2-oxobutyrate <=> 2-Oxoglutarate + L-Methionine  (cytosol)
   Genes: 1578_._21_._peg_._434

11. 5-Methyltetrahydrofolate:L-homocysteine S-methyltransferase, EC 2.1.1.13
   Homocysteine + 5-Methyltetrahydrofolate => L-Methionine + Tetrahydrofolate  (cytosol)

12. O-acetyl-L-homoserine:hydrogen sulfide S-(3-amino-3-carboxypropyl)transferase, EC 2.5.1.49, 4.2.99.10
   H2S + O-Acetyl-L-homoserine => Acetate + Homocysteine  (cytosol)
   Genes: 1578_._21_._peg_._2567

13. O-Acetyl-L-homoserine succinate-lyase (adding cysteine), EC 2.5.1.48
   L-Cysteine + O-Acetyl-L-homoserine <=> Acetate + H+ + Cystathionine  (cytosol)
   Genes: 1578_._21_._peg_._891

14. Acetyl-CoA:L-homoserine O-acetyltransferase, EC 2.3.1.31
   Acetyl-CoA + L-Homoserine => CoA + O-Acetyl-L-homoserine  (cytosol)
   Genes: 1578_._21_._peg_._1715

15. O-acetyl-L-homoserine acetate-lyase (L-homocysteine forming)
   H2S2O3 + O-Acetyl-L-homoserine + trdrd => Acetate + H+ + Sulfite + Homocysteine + trdox  (cytosol)
   Genes: 1578_._21_._peg_._2567

16. 3-Mercaptolactate:NAD+ oxidoreductase, EC 1.1.1.27
   NAD + 3-Mercaptolactate <=> NADH + H+ + Mercaptopyruvate  (cytosol)
   Genes: 1578_._21_._peg_._1727 or 1578_._21_._peg_._173 or 1578_._21_._peg_._2154 or 1578_._21_._peg_._2275

17. Succinyl-CoA:L-homoserine O-succinyltransferase, EC 2.3.1.46
   Succinyl-CoA + L-Homoserine => CoA + O-Succinyl-L-homoserine  (cytosol)
   Genes: 1578_._21_._peg_._2568

18. O-Succinyl-L-homoserine succinate-lyase (deaminating; 2-oxobutanoate-forming), EC 2.5.1.48, 4.3.1.-
   H2O + O-Succinyl-L-homoserine => NH3 + Succinate + H+ + 2-Oxobutyrate  (cytosol)
   Genes: 1578_._21_._peg_._891

Genes: 1578_._21_._peg_._1215, 1578_._21_._peg_._1491, 1578_._21_._peg_._326, 1578_._21_._peg_._2567, 1578_._21_._peg_._680, 1578_._21_._peg_._1214, 1578_._21_._peg_._323, 1578_._21_._peg_._891, 1578_._21_._peg_._1715, 1578_._21_._peg_._1727, 1578_._21_._peg_._173, 1578_._21_._peg_._2154, 1578_._21_._peg_._2275, 1578_._21_._peg_._434, 1578_._21_._peg_._2802, 1578_._21_._peg_._2568